MegaModel for ASV00004;seqs=6473178;samples=1764 from 2 members (ModelSEED/MicrobiomeNotebooks): Reactions with no subsystem
Organism: an organism or community that the file does not name
8 reactions and 6 genes.

1. apolipoprotein N acyl transferase, EC 2.3.1.-
   2,3,4,5-Tetrahydrodipicolinate + Acetyl-CoA + H2O ⇌ N Acetyl L 2 amino 6 oxopimelate + CoA  (cytosol)
   Genes: C0L91_RS02470

2. 4-carboxymuconolactone decarboxylase, EC 4.1.1.44
   2-Carboxy-2,5-dihydro-5-oxofuran-2-acetate + H+ → 5-Oxo-4,5-dihydrofuran-2-acetate + CO2  (cytosol)
   Genes: C0L91_RS00700

3. Stearoyl-glycerol-3-phosphate O-acyltransferase
   Glycerol 3-phosphate + Stearoyl-CoA (n-C18:0CoA) → 1-octadecanoyl-sn-glycerol 3-phosphate + CoA  (cytosol)
   Genes: C0L91_RS02610 and C0L91_RS01795

4. Peptide-methionine thioredoxin-disulfide S-oxidoreductase
   Peptide-L-methionine + H2O + Oxidized thioredoxin ⇌ Peptide-L-methionine (R)-S-oxide + Reduced thioredoxin  (cytosol)
   Genes: C0L91_RS04505

5. ATP:(R)-Glycerate 3-Phosphotransferase Ec:2.7.1.31
   D-glycerate + ATP → 3-Phospho-D-glycerate + ADP + H+  (cytosol)
   Genes: C0L91_RS04880

6. bio1
   0.0079397 10-Formyltetrahydrofolate + 0.0079397 2-Demethylmenaquinone 8 + 0.0079397 5-Methyltetrahydrofolate + 0.0079397 acyl carrier protein + 0.0018061 Peptidoglycan polymer (n subunits) + 0.0079397 Adenosylcobalamin + 0.0018061 Anteisoheptadecanoyllipoteichoic acid (n=24), linked, unsubstituted + 0.0018061 Anteisoheptadecanoyllipoteichoic acid (n=24), linked, N-acetyl-D-glucosamine + 0.0018061 Anteisoheptadecanoyllipoteichoic acid (n=24), linked, D-alanine substituted + 0.0018061 Anteisoheptadecanoyllipoteichoic acid (n=24), linked, glucose substituted + 0.26756 L-alanine + 0.0079397 S-Adenosyl-L-methionine + 0.1934 L-arginine + 0.14833 L-asparagine + 0.14833 L-aspartate + 41.2914 ATP + 0.0079397 calcium(2+) + 0.0079397 Chloride + 0.0085871 cardiolipin (tetraoctadecanoyl, n-C18:0) + 0.0085871 cardiolipin (14-methyl-hexadecanoyl, anteiso-C17) + 0.0085871 cardiolipin (15-methyl-hexadecanoyl, iso-C17) + 0.0079397 CoA + 0.0079397 Co2+ + 0.026124 CTP + 0.0079397 Cu2+ + 0.056954 L-cysteine + 0.01583 dATP + 0.011046 dCTP + 0.011046 dGTP + DNA replication + 0.01583 dTTP + 0.0079397 FAD + 0.0079397 Fe2+ + 0.0079397 Fe3+ + 0.261 L-glutamine + 0.261 L-glutamate + 0.40933 Glycine + 0.0018061 glycerol teichoic acid (n=45), linked, unsubstituted + 0.0018061 glycerol teichoic acid (n=45), linked, D-ala substituted + 0.0018061 glycerol teichoic acid (n=45), linked, glucose substituted + 0.0079397 Reduced glutathione + 0.042403 GTP + 41.257 H+ + 0.081948 L-histidine + 0.0018061 Isoheptadecanoyllipoteichoic acid (n=24), linked, unsubstituted + 0.0018061 Isoheptadecanoyllipoteichoic acid (n=24), linked, N-acetyl-D-glucosamine + 0.0018061 Isoheptadecanoyllipoteichoic acid (n=24), linked, D-alanine substituted + 0.0018061 Isoheptadecanoyllipoteichoic acid (n=24), linked, glucose substituted + 0.27043 L-isoleucine + 0.0079397 potassium + 0.34746 L-leucine + 0.3237 L-lysine + 0.1135 L-methionine + 0.0079397 magnesium + 0.0079397 Mn2+ + 0.0079397 Menaquinone 8 + 0.0079397 NAD+ + 0.0079397 NADP+ + 0.0085871 phosphatidylethanolamine (dioctadecanoyl, n-C18:0) + 0.0085871 Phosphatidylethanolamine (14-methyl-hexadecanoyl, anteiso-C17) + 0.0085871 Phosphatidylethanolamine (15-methyl-hexadecanoyl, iso-C17) + 0.0085871 Phosphatidylglycerol (dioctadecanoyl, n-C18:0) + 0.0085871 Phosphatidylglycerol (14-methyl-hexadecanoyl, anteiso-C17) + 0.0085871 Phosphatidylglycerol (15-methyl-hexadecanoyl, iso-C17) + 0.17619 L-phenylalanine + 0.0079397 Protoheme + 0.16103 L-proline + Protein biosynthesis + 0.0079397 Putrescine + 0.0079397 Pyridoxal 5-phosphate + 0.0079397 Ubiquinone-8 + 0.0079397 Riboflavin + RNA transcription + 0.21675 L-serine + 0.0079397 Siroheme + 0.0079397 sulfate + 0.0079397 Spermidine + 0.0018061 Stearoyllipoteichoic acid (n=24), linked, unsubstituted + 0.0018061 Stearoyllipoteichoic acid (n=24), linked, N-acetyl-D-glucosamine + 0.0018061 Stearoyllipoteichoic acid (n=24), linked, D-alanine substituted + 0.0018061 Stearoyllipoteichoic acid (n=24), linked, glucose substituted + 0.0018061 minor teichoic acid (acetylgalactosamine glucose phosphate, n=30) + 0.0079397 5,6,7,8-Tetrahydrofolate + 0.0079397 Thiamine diphosphate + 0.18684 L-threonine + 0.054496 L-tryptophan + 0.11104 L-tyrosine + 0.0018061 Undecaprenyl diphosphate + 0.028225 UTP + 0.30772 L-valine + 0.0079397 Zinc → 0.0072242 Peptidoglycan polymer (n-1 subunits) + 41.257 ADP + 0.0079397 apoprotein + Produced biomass + 0.0079397 Cobinamide + 0.0079397 5,6-Dimethylbenzimidazole + 45.354 H2O + 41.2491 phosphate + 0.1849 Diphosphate  (cytosol)

7. thymidine kinase GTPThymidine, EC 2.7.1.21
   GTP + Thymidine → dTMP + GDP + H+  (cytosol)

8. biomass138
   0.0079397 10-Formyltetrahydrofolate + 0.0079397 2-Demethylmenaquinone 8 + 0.0079397 5-Methyltetrahydrofolate + 0.0079397 acyl carrier protein + 0.0018061 Peptidoglycan polymer (n subunits) + 0.0079397 Adenosylcobalamin + 0.0018061 Anteisoheptadecanoyllipoteichoic acid (n=24), linked, unsubstituted + 0.0018061 Anteisoheptadecanoyllipoteichoic acid (n=24), linked, N-acetyl-D-glucosamine + 0.0018061 Anteisoheptadecanoyllipoteichoic acid (n=24), linked, D-alanine substituted + 0.0018061 Anteisoheptadecanoyllipoteichoic acid (n=24), linked, glucose substituted + 0.26756 L-alanine + 0.0079397 S-Adenosyl-L-methionine + 0.1934 L-arginine + 0.14833 L-asparagine + 0.14833 L-aspartate + 41.2914 ATP + 0.0079397 calcium(2+) + 0.0079397 Chloride + 0.0085871 cardiolipin (tetraoctadecanoyl, n-C18:0) + 0.0085871 cardiolipin (14-methyl-hexadecanoyl, anteiso-C17) + 0.0085871 cardiolipin (15-methyl-hexadecanoyl, iso-C17) + 0.0079397 CoA + 0.0079397 Co2+ + 0.026124 CTP + 0.0079397 Cu2+ + 0.056954 L-cysteine + 0.015834 dATP + 0.011042 dCTP + 0.011042 dGTP + DNA replication + 0.015834 dTTP + 0.0079397 FAD + 0.0079397 Fe2+ + 0.0079397 Fe3+ + 0.26101 L-glutamine + 0.26101 L-glutamate + 0.40933 Glycine + 0.0018061 glycerol teichoic acid (n=45), linked, unsubstituted + 0.0018061 glycerol teichoic acid (n=45), linked, D-ala substituted + 0.0018061 glycerol teichoic acid (n=45), linked, glucose substituted + 0.0079397 Reduced glutathione + 0.042403 GTP + 41.257 H+ + 0.081948 L-histidine + 0.0018061 Isoheptadecanoyllipoteichoic acid (n=24), linked, unsubstituted + 0.0018061 Isoheptadecanoyllipoteichoic acid (n=24), linked, N-acetyl-D-glucosamine + 0.0018061 Isoheptadecanoyllipoteichoic acid (n=24), linked, D-alanine substituted + 0.0018061 Isoheptadecanoyllipoteichoic acid (n=24), linked, glucose substituted + 0.27043 L-isoleucine + 0.0079397 potassium + 0.34746 L-leucine + 0.3237 L-lysine + 0.1135 L-methionine + 0.0079397 magnesium + 0.0079397 Mn2+ + 0.0079397 Menaquinone 8 + 0.0079397 NAD+ + 0.0079397 NADP+ + 0.0085871 phosphatidylethanolamine (dioctadecanoyl, n-C18:0) + 0.0085871 Phosphatidylethanolamine (14-methyl-hexadecanoyl, anteiso-C17) + 0.0085871 Phosphatidylethanolamine (15-methyl-hexadecanoyl, iso-C17) + 0.0085871 Phosphatidylglycerol (dioctadecanoyl, n-C18:0) + 0.0085871 Phosphatidylglycerol (14-methyl-hexadecanoyl, anteiso-C17) + 0.0085871 Phosphatidylglycerol (15-methyl-hexadecanoyl, iso-C17) + 0.17619 L-phenylalanine + 0.0079397 Protoheme + 0.16103 L-proline + Protein biosynthesis + 0.0079397 Putrescine + 0.0079397 Pyridoxal 5-phosphate + 0.0079397 Ubiquinone-8 + 0.0079397 Riboflavin + RNA transcription + 0.21675 L-serine + 0.0079397 Siroheme + 0.0079397 sulfate + 0.0079397 Spermidine + 0.0018061 Stearoyllipoteichoic acid (n=24), linked, unsubstituted + 0.0018061 Stearoyllipoteichoic acid (n=24), linked, N-acetyl-D-glucosamine + 0.0018061 Stearoyllipoteichoic acid (n=24), linked, D-alanine substituted + 0.0018061 Stearoyllipoteichoic acid (n=24), linked, glucose substituted + 0.0018061 minor teichoic acid (acetylgalactosamine glucose phosphate, n=30) + 0.0079397 5,6,7,8-Tetrahydrofolate + 0.0079397 Thiamine diphosphate + 0.18684 L-threonine + 0.054496 L-tryptophan + 0.11104 L-tyrosine + 0.0018061 Undecaprenyl diphosphate + 0.028225 UTP + 0.30772 L-valine + 0.0079397 Zinc → 0.0072242 Peptidoglycan polymer (n-1 subunits) + 41.257 ADP + 0.0079397 apoprotein + Produced biomass + 0.0079397 Cobinamide + 0.0079397 5,6-Dimethylbenzimidazole + 45.354 H2O + 41.2491 phosphate + 0.1849 Diphosphate  (cytosol)